Pathway: Sulfur relay system - Pseudomonas sp. AN-1
KEGG pathway psao04122
Organism: Pseudomonas sp. AN-1 (Prokaryotes > Bacteria > other Gammaproteobacteria > Pseudomonas)
Projected from a reference pathway through KEGG orthologs, so not all of it need apply to this organism.
Only part of this genome's gene assignments is listed here.
Class: Genetic Information Processing > Folding, sorting and degradation

## Interactions and regulation (reference wiring, genes placed by orthology)
  nifS/SK095_19015 [iscS] activates SK095_00435 [TST]/SK095_18735 [TST].
  nifS/SK095_19015 [iscS] activates moeB.
  tusB activates tusC.
  tusD activates tusC.
  nifS/SK095_19015 [iscS] activates thiI.

## Genes
  mnmA (SK095_07805): (GenBank) tRNA 2-thiouridine(34) synthase MnmA [K00566; EC 2.8.1.13]
  SK095_00435: sulfurtransferase [K01011; EC 2.8.1.1, 2.8.1.2]
  SK095_18735: rhodanese-like domain-containing protein [K01011; EC 2.8.1.1, 2.8.1.2]
  thiI (SK095_18085): (GenBank) tRNA uracil 4-sulfurtransferase ThiI [K03151; EC 2.8.1.4]
  thiS (SK095_13510): sulfur carrier protein [K03154]
  moaE (SK095_11195): (GenBank) molybdopterin synthase catalytic subunit MoaE [K03635; EC 2.8.1.12]
  moaC (SK095_11205): (GenBank) cyclic pyranopterin monophosphate synthase MoaC [K03637; EC 4.6.1.17]
  moaB (SK095_09250): (GenBank) molybdenum cofactor biosynthesis protein B [K03638; EC 2.7.7.75]
  moaA (SK095_11190): (GenBank) GTP 3',8-cyclase MoaA [K03639; EC 4.1.99.22]
  nifS (SK095_09300): (GenBank) cysteine desulfurase NifS [K04487; EC 2.8.1.7]
  SK095_19015: IscS subfamily cysteine desulfurase [K04487; EC 2.8.1.7]
  tusD (SK095_04755): tRNA 2-thiouridine synthesizing protein D [K07235; EC 2.8.1.-]
  tusC (SK095_04760): tRNA 2-thiouridine synthesizing protein C [K07236]
  tusB (SK095_04765): tRNA 2-thiouridine synthesizing protein B [K07237]
  moeB (SK095_12065): (GenBank) molybdopterin-synthase adenylyltransferase MoeB [K21029; EC 2.7.7.80]
